One subsystem of panLactobacillus_crispatus (korem-lab/pymgpipe), a genome-scale metabolic model of an organism or community that the file does not name: 8 reactions.

reaction | equation | compartment | EC | gene rule | PMID
3-Ethylmalate glyoxylate-lyase (CoA-butanoylating) | 3-Ethylmalate + CoA + H+ <-> Butanoyl-CoA + glyoxylate + H2O | cytosol | - | - | -
Glyoxylate Oxidase | glyoxylate + H2O + NAD+ -> 2 H+ + NADH + oxalate(2-) | cytosol | - | - | -
Glycolate dehydrogenase (NAD) | glyoxylate + H+ + NADH -> glycolate + NAD+ | cytosol | 1.1.1.26, 1.1.1.29, 1.1.1.79 | - | -
Glycolate Dehydrogenase (NADP) | glyoxylate + H+ + NADPH -> glycolate + NADP+ | cytosol | 1.1.1.79 | - | -
Glycoaldehyde:CO2 ligase | CO2 + glycolaldehyde -> H+ + 3-hydroxypyruvate | cytosol | - | - | -
hydroxypyruvate isomerase | 3-hydroxypyruvate <-> 2-Hydroxy-3-oxopropanoate | cytosol | 5.3.1.22 | - | -
Glycerate Kinase | ATP + D-glycerate -> D-Glycerate 2-phosphate + ADP + H+ | cytosol | 2.7.1.165, 2.7.1.31 | - | -
Phosphoglycolate Phosphatase | 2-phosphonatoglycolate(3-) + H2O -> glycolate + phosphate | cytosol | 3.1.3.18 | - | -

Subsystem: Glyoxylate and dicarboxylate metabolism